Pentose and glucuronate interconversions in Staphylococcus aureus subsp. aureus 11819-97
Subsystem of 1123523.3 (emmamglass/PATHGENN), a genome-scale metabolic model of Staphylococcus aureus subsp. aureus 11819-97. It holds 9 reactions and 13 genes.
The model file names no subsystems; reactions are grouped by the subsystem or pathway that their identifiers have in BiGG, VMH, KEGG or MetaCyc, so a group may be only a fragment of its pathway.
Gene identifiers with a prefix, such as suz:MS7_0238, appear to be sequence matches in KEGG and can belong to other species.

- Xylitol + NAD <-> D-Lyxulose + NADH + H+ in the cytosol. 2,3-cis-polyol(DPN) dehydrogenase (C3-5) (EC 1.1.1.9), encoded by suz:MS7_0238 or suz:MS7_0236.
- 2,5-Dioxopentanoate + H2O + NADP <-> 2-Oxoglutarate + NADPH + 2 H+ in the cytosol. 2,5-dioxopentanoate:NADP+ 5-oxidoreductase (EC 1.2.1.26, 1.2.1.3), encoded by sar:SAR2013 or suz:MS7_0161 or sau:SA1924.
- UTP + Glucose-1-phosphate <-> PPi + UDP-glucose in the cytosol. GALU (EC 2.7.7.9), encoded by sau:SA2288.
- Ribitol 5-phosphate + CTP <-> CDP-ribitol + PPi in the cytosol. CTP:D-ribitol-5-phosphate cytidylyltransferase (EC 2.7.7.40), encoded by sau:SA0245 or sau:SA0241.
- alpha-D-Ribulose + ATP <-> ADP + H+ + D-Ribulose5-phosphate in the cytosol. ATP:D-ribulose 5-phosphotransferase (EC 2.7.1.16), encoded by sah:SaurJH1_0589.
- NADP + Ribitol 5-phosphate <-> NADPH + H+ + D-Ribulose5-phosphate in the cytosol. D-Ribitol-5-phosphate:NADP+ 2-oxidoreductase (EC 1.1.1.137, 1.1.1.405), encoded by sam:MW0232 or sau:SA0242.
- L-Ribulose + ATP <-> L-ribulose-5-phosphate + ADP + H+ in the cytosol. ATP:L-ribulose 5-phosphotransferase (EC 2.7.1.16), encoded by sah:SaurJH1_0589.
- L-ribulose-5-phosphate <-> L-Xylulose 5-phosphate in the cytosol. Ribulose Phosphate 3 Epimerase (EC 5.-.-.-, 5.1.3.1, 5.1.3.22), encoded by src:M271_39285.
- D-Altronate + NAD <-> D-Tagaturonate + NADH + H+ in the cytosol. D-Altronate:NAD+ 3-oxidoreductase (EC 1.1.1.58), encoded by sbu:SpiBuddy_3010.